Enterococcus faecium 504 (maitevs/proyecto_redes): Methionine Metabolism
Organism: Enterococcus faecium 504
5 reactions and 6 genes.
The model file names no subsystems; reactions are grouped by the subsystem or pathway that their identifiers have in BiGG, VMH, KEGG or MetaCyc, so a group may be only a fragment of its pathway.

reaction | equation | compartment | EC | gene rule | PMID
METAT: Methionine Adenosyltransferase | ATP-energy + Water + L-methionine → S-Adenosyl-L-methionine + Hydrogenphosphate + Diphosphate | cytosol | 2.5.1.6 | HMPREF1347_RS13120 | -
RHCCE: S-ribosylhomocysteine cleavage enzyme | S-Ribosyl-L-homocysteine → 4,5-dihydroxy-2,3-pentanedione + L-homocysteine | cytosol | 4.4.1.21 | HMPREF1347_RS15530 | -
CYSTS: Cystathionine Beta-Synthase | L-homocysteine + L-serine → L-cystathionine + Water | cytosol | 4.2.1.22 | 1134805.3.1673_5.peg or 1134805.3.2509_8.peg | -
CYSTGL: Cystathionine G-Lyase | Water + L-cystathionine → Ammonium + 2-Oxobutanoate + L-cysteine + Proton | cytosol | 4.4.1.1 | HMPREF1347_RS15525 | -
METB1: O-Acetyl-L-homoserine succinate-lyase (adding cysteine) | L-cysteine + O-Acetyl-L-homoserine → Acetate + L-cystathionine | cytosol | 2.5.1.48 | 1134805.3.1419.peg | -